Pyrimidine metabolism in an organism or community that the file does not name
Subsystem of bin22.mdl (vicru93/Community-scale-metabolic-modelling-in-AD), a genome-scale metabolic model of an organism or community that the file does not name. It holds 49 reactions and 60 genes.
The model file names no subsystems; reactions are grouped by the subsystem or pathway that their identifiers have in BiGG, VMH, KEGG or MetaCyc, so a group may be only a fragment of its pathway.

- ATP + CMP + H+ <=> ADP + CDP in the cytosol. ATP:CMP phosphotransferase (EC 2.7.4.25, 2.7.4.14), encoded by bin22.fa_assembly.RAST.CDS.63_mRNA and bin22.fa_assembly.RAST.CDS.63.
- ATP + CDP => ADP + CTP in the cytosol. ATP:CDP phosphotransferase (EC 2.7.4.6), no gene assigned.
- CTP + trdrd => H2O + dCTP + trdox in the cytosol. 2'-Deoxyuridine 5'-triphosphate:oxydized-thioredoxin 2'-oxidoreductase (EC 1.17.4.2), encoded by bin22.fa_assembly.RAST.CDS.1205 and bin22.fa_assembly.RAST.CDS.1205_mRNA and bin22.fa_assembly.RAST.CDS.356_mRNA and bin22.fa_assembly.RAST.CDS.1585 and bin22.fa_assembly.RAST.CDS.1585_mRNA and bin22.fa_assembly.RAST.CDS.356.
- dCTP + Cytidine <=> CMP + H+ + dCDP in the cytosol. dCTP:cytidine 5'-phosphotransferase (EC 2.7.1.48), encoded by bin22.fa_assembly.RAST.CDS.1369_mRNA and bin22.fa_assembly.RAST.CDS.1369.
- ATP + H+ + dCMP <=> ADP + dCDP in the cytosol. ATP:dCMP phosphotransferase (EC 2.7.4.25, 2.7.4.14), encoded by bin22.fa_assembly.RAST.CDS.63_mRNA and bin22.fa_assembly.RAST.CDS.63.
- Uridine + dCTP <=> H+ + UMP + dCDP in the cytosol. dCTP:uridine 5'-phosphotransferase (EC 2.7.1.48), encoded by bin22.fa_assembly.RAST.CDS.1369_mRNA and bin22.fa_assembly.RAST.CDS.1369.
- dATP + Uridine <=> H+ + UMP + dADP in the cytosol. dATP:uridine 5'-phosphotransferase (EC 2.7.1.48), encoded by bin22.fa_assembly.RAST.CDS.1369_mRNA and bin22.fa_assembly.RAST.CDS.1369.
- H2O + UMP => Phosphate + Uridine in the cytosol. Uridine 5'-monophosphate phosphohydrolase (EC 3.1.3.5), encoded by (bin22.fa_assembly.RAST.CDS.925 and bin22.fa_assembly.RAST.CDS.3_mRNA and bin22.fa_assembly.RAST.CDS.3 and bin22.fa_assembly.RAST.CDS.925_mRNA) or (bin22.fa_assembly.RAST.CDS.2154 and bin22.fa_assembly.RAST.CDS.2154_mRNA).
- Uridine + TTP => H+ + UMP + dTDP in the cytosol. dTTP:uridine 5'-phosphotransferase (EC 2.7.1.48), encoded by bin22.fa_assembly.RAST.CDS.1369_mRNA and bin22.fa_assembly.RAST.CDS.1369.
- dGTP + Uridine <=> H+ + UMP + dGDP in the cytosol. dGTP:uridine 5'-phosphotransferase (EC 2.7.1.48), encoded by bin22.fa_assembly.RAST.CDS.1369_mRNA and bin22.fa_assembly.RAST.CDS.1369.
- ATP + H+ + UMP <=> ADP + UDP in the cytosol. ATP:UMP phosphotransferase (EC 2.7.4.22, 2.7.4.14, 2.7.4.4), encoded by bin22.fa_assembly.RAST.CDS.1482.
- Uridine + dUTP <=> H+ + UMP + dUDP in the cytosol. dUTP:uridine 5'-phosphotransferase (EC 2.7.1.48), encoded by bin22.fa_assembly.RAST.CDS.1369_mRNA and bin22.fa_assembly.RAST.CDS.1369.
- dUTP + Cytidine <=> CMP + H+ + dUDP in the cytosol. dUTP:cytidine 5'-phosphotransferase (EC 2.7.1.48), encoded by bin22.fa_assembly.RAST.CDS.1369_mRNA and bin22.fa_assembly.RAST.CDS.1369.
- ATP + H+ + dUMP <=> ADP + dUDP in the cytosol. ATP:dUMP phosphotransferase (EC 2.7.4.4, 2.7.4.9), encoded by bin22.fa_assembly.RAST.CDS.826 and bin22.fa_assembly.RAST.CDS.826_mRNA.
- dGTP + Cytidine <=> CMP + H+ + dGDP in the cytosol. dGTP:cytidine 5'-phosphotransferase (EC 2.7.1.48), encoded by bin22.fa_assembly.RAST.CDS.1369_mRNA and bin22.fa_assembly.RAST.CDS.1369.
- ATP + H+ + dTMP <=> ADP + dTDP in the cytosol. ATP:dTMP phosphotransferase (EC 2.7.4.13, 2.7.4.12, 2.7.4.9), encoded by bin22.fa_assembly.RAST.CDS.826 and bin22.fa_assembly.RAST.CDS.826_mRNA.
- ATP + dTDP => ADP + TTP in the cytosol. ATP:dTDP phosphotransferase (EC 2.7.4.6), no gene assigned.
- TTP + Cytidine => CMP + H+ + dTDP in the cytosol. dTTP:cytidine 5'-phosphotransferase (EC 2.7.1.48), encoded by bin22.fa_assembly.RAST.CDS.1369_mRNA and bin22.fa_assembly.RAST.CDS.1369.
- UTP + Uridine => UDP + H+ + UMP in the cytosol. UTP:uridine 5'-phosphotransferase (EC 2.7.1.48), encoded by bin22.fa_assembly.RAST.CDS.1369_mRNA and bin22.fa_assembly.RAST.CDS.1369.
- Phosphate + Uridine <=> Uracil + Ribose 1-phosphate in the cytosol. Uridine:phosphate alpha-D-ribosyltransferase (EC 2.4.2.2, 2.4.2.3), encoded by bin22.fa_assembly.RAST.CDS.2190 and bin22.fa_assembly.RAST.CDS.2190_mRNA.
- Uracil + PRPP => PPi + H+ + UMP in the cytosol. UMP:diphosphate phospho-alpha-D-ribosyltransferase (EC 2.4.2.9), encoded by bin22.fa_assembly.RAST.CDS.2114 and bin22.fa_assembly.RAST.CDS.2115 and bin22.fa_assembly.RAST.CDS.2114_mRNA and bin22.fa_assembly.RAST.CDS.2115_mRNA.
- Phosphate + Deoxyuridine <=> Uracil + deoxyribose-1-phosphate in the cytosol. deoxyuridine:orthophosphate 2-deoxy-D-ribosyltransferase (EC 2.4.2.1, 2.4.2.4, 2.4.2.23, 2.4.2.3), encoded by (bin22.fa_assembly.RAST.CDS.2191_mRNA and bin22.fa_assembly.RAST.CDS.2191) or (bin22.fa_assembly.RAST.CDS.2190 and bin22.fa_assembly.RAST.CDS.2190_mRNA).
- Phosphate + Thymidine <=> Thymine + deoxyribose-1-phosphate in the cytosol. thymidine:phosphate deoxy-alpha-D-ribosyltransferase (EC 2.4.2.2, 2.4.2.4), encoded by bin22.fa_assembly.RAST.CDS.2190 and bin22.fa_assembly.RAST.CDS.2190_mRNA.
- Phosphate + Cytidine <=> Cytosine + Ribose 1-phosphate in the cytosol. Cytidine:orthophosphate alpha-D-ribosyltransferase (EC 2.4.2.2), encoded by bin22.fa_assembly.RAST.CDS.2190 and bin22.fa_assembly.RAST.CDS.2190_mRNA.
- dATP + Cytidine <=> CMP + H+ + dADP in the cytosol. dATP:cytidine 5'-phosphotransferase (EC 2.7.1.48), encoded by bin22.fa_assembly.RAST.CDS.1369_mRNA and bin22.fa_assembly.RAST.CDS.1369.
- NADPH + H+ + trdox <=> NADP + trdrd in the cytosol. NADPH:oxidized-thioredoxin oxidoreductase (EC 1.8.1.9, 1.6.4.5), encoded by bin22.fa_assembly.RAST.CDS.2055_mRNA and bin22.fa_assembly.RAST.CDS.2055.
- UTP + trdrd => H2O + dUTP + trdox in the cytosol. 2'-Deoxyuridine 5'-triphosphate:oxydized-thioredoxin 2'-oxidoreductase (EC 1.17.4.2), encoded by bin22.fa_assembly.RAST.CDS.1205 and bin22.fa_assembly.RAST.CDS.1205_mRNA and bin22.fa_assembly.RAST.CDS.356_mRNA and bin22.fa_assembly.RAST.CDS.1585 and bin22.fa_assembly.RAST.CDS.1585_mRNA and bin22.fa_assembly.RAST.CDS.356.
- H2O + dUTP => PPi + 2 H+ + dUMP in the cytosol. dUTP nucleotidohydrolase (EC 3.6.1.19, 3.6.1.23), encoded by bin22.fa_assembly.RAST.CDS.2123_mRNA and bin22.fa_assembly.RAST.CDS.2123.
- H2O + dUMP => Phosphate + Deoxyuridine in the cytosol. 2'-Deoxyuridine 5'-monophosphate phosphohydrolase (EC 3.1.3.5), encoded by (bin22.fa_assembly.RAST.CDS.925 and bin22.fa_assembly.RAST.CDS.3_mRNA and bin22.fa_assembly.RAST.CDS.3 and bin22.fa_assembly.RAST.CDS.925_mRNA) or (bin22.fa_assembly.RAST.CDS.2154 and bin22.fa_assembly.RAST.CDS.2154_mRNA).
- NADPH + H+ + 5-10-Methylenetetrahydrofolate + dUMP <=> NADP + Tetrahydrofolate + dTMP in the cytosol. RXN-8850 (EC 2.1.1.148), encoded by bin22.fa_assembly.RAST.CDS.671_mRNA and bin22.fa_assembly.RAST.CDS.671 and bin22.fa_assembly.RAST.CDS.672_mRNA and bin22.fa_assembly.RAST.CDS.672.
- H2O + dTMP => Phosphate + Thymidine in the cytosol. Thymidylate 5'-phosphohydrolase (EC 3.1.3.5, 3.1.3.35), encoded by (bin22.fa_assembly.RAST.CDS.925 and bin22.fa_assembly.RAST.CDS.3_mRNA and bin22.fa_assembly.RAST.CDS.3 and bin22.fa_assembly.RAST.CDS.925_mRNA) or (bin22.fa_assembly.RAST.CDS.2154 and bin22.fa_assembly.RAST.CDS.2154_mRNA).
- H2O + CTP => PPi + CMP + 2 H+ in the cytosol. CTP diphosphohydrolase (diphosphate-forming) (EC 3.6.1.-, 3.6.1.65, 3.6.1.8), encoded by bin22.fa_assembly.RAST.CDS.431 and bin22.fa_assembly.RAST.CDS.431_mRNA.
- H2O + dCMP => Phosphate + Deoxycytidine in the cytosol. 2'-Deoxycytidine 5'-monophosphate phosphohydrolase (EC 3.1.3.-, 3.1.3.5), encoded by (bin22.fa_assembly.RAST.CDS.925 and bin22.fa_assembly.RAST.CDS.3_mRNA and bin22.fa_assembly.RAST.CDS.3 and bin22.fa_assembly.RAST.CDS.925_mRNA) or (bin22.fa_assembly.RAST.CDS.2154 and bin22.fa_assembly.RAST.CDS.2154_mRNA).
- H2O + H+ + dCMP => NH3 + dUMP in the cytosol. dCMP aminohydrolase (EC 3.5.4.12), encoded by bin22.fa_assembly.RAST.CDS.306 and bin22.fa_assembly.RAST.CDS.306_mRNA.
- H2O + S-Dihydroorotate <=> H+ + N-Carbamoyl-L-aspartate in the cytosol. (S)-Dihydroorotate amidohydrolase (EC 3.5.2.3), encoded by bin22.fa_assembly.RAST.CDS.837 and bin22.fa_assembly.RAST.CDS.2112_mRNA and bin22.fa_assembly.RAST.CDS.1275 and bin22.fa_assembly.RAST.CDS.2112 and bin22.fa_assembly.RAST.CDS.1275_mRNA and bin22.fa_assembly.RAST.CDS.837_mRNA.
- H2O + CMP => Phosphate + Cytidine in the cytosol. Cytidine-5'-monophosphate phosphohydrolase (EC 3.1.3.5, 3.1.3.91), encoded by (bin22.fa_assembly.RAST.CDS.925 and bin22.fa_assembly.RAST.CDS.3_mRNA and bin22.fa_assembly.RAST.CDS.3 and bin22.fa_assembly.RAST.CDS.925_mRNA) or (bin22.fa_assembly.RAST.CDS.2154 and bin22.fa_assembly.RAST.CDS.2154_mRNA).
- H2O + 2 ATP + L-Glutamine + H2CO3 => 2 ADP + Phosphate + L-Glutamate + 2 H+ + Carbamoylphosphate in the cytosol. hydrogen-carbonate:L-glutamine amido-ligase (ADP-forming, carbamate-phosphorylating) (EC 6.3.5.5), encoded by bin22.fa_assembly.RAST.CDS.1413 and bin22.fa_assembly.RAST.CDS.1413_mRNA and bin22.fa_assembly.RAST.CDS.95 and bin22.fa_assembly.RAST.CDS.95_mRNA.
- L-Aspartate + Carbamoylphosphate => Phosphate + H+ + N-Carbamoyl-L-aspartate in the cytosol. Carbamoyl-phosphate:L-aspartate carbamoyltransferase (EC 2.1.3.2), encoded by bin22.fa_assembly.RAST.CDS.2113_mRNA and bin22.fa_assembly.RAST.CDS.2113.
- NAD + S-Dihydroorotate <=> NADH + H+ + Orotate in the cytosol. (S)-dihydroorotate:NAD+ oxidoreductase (EC 1.3.1.14, 1.3.3.2), encoded by bin22.fa_assembly.RAST.CDS.1824 and bin22.fa_assembly.RAST.CDS.1824_mRNA.
- PRPP + Orotate => PPi + H+ + Orotidylic acid in the cytosol. Orotidine-5'-phosphate:diphosphate phospho-alpha-D-ribosyl-transferase (EC 2.4.2.10), encoded by bin22.fa_assembly.RAST.CDS.921_mRNA and bin22.fa_assembly.RAST.CDS.921.
- H+ + Orotidylic acid => CO2 + UMP in the cytosol. orotidine-5'-phosphate carboxy-lyase (UMP-forming) (EC 4.1.1.23), no gene assigned.
- H2O + Hydrouracil => H+ + 3-Ureidopropanoate in the cytosol. 5,6-Dihydrouracil amidohydrolase (EC 3.5.2.2), encoded by bin22.fa_assembly.RAST.CDS.1760 and bin22.fa_assembly.RAST.CDS.2061_mRNA and bin22.fa_assembly.RAST.CDS.2061.
- H2O + 2 H+ + 3-Ureidopropanoate => CO2 + NH3 + beta-Alanine in the cytosol. N-Carbamoyl-beta-alanine amidohydrolase (EC 3.5.1.6), encoded by bin22.fa_assembly.RAST.CDS.1031 and bin22.fa_assembly.RAST.CDS.1031_mRNA.
- H2O + Dihydrothymine => H+ + 3-Ureidoisobutyrate in the cytosol. 5,6-Dihydrothymine amidohydrolase (EC 3.5.2.2), encoded by bin22.fa_assembly.RAST.CDS.1760 and bin22.fa_assembly.RAST.CDS.2061_mRNA and bin22.fa_assembly.RAST.CDS.2061.
- H2O + 2 H+ + 3-Ureidoisobutyrate => CO2 + NH3 + 3-Aminoisobutanoate in the cytosol. 3-Ureidoisobutyrate amidohydrolase (EC 3.5.1.6), encoded by bin22.fa_assembly.RAST.CDS.1031 and bin22.fa_assembly.RAST.CDS.1031_mRNA.
- H2O + CMP => ribose-5-phosphate + Cytosine in the cytosol. Cytidine-5'-monophosphate phosphoribohydrolase (EC 3.2.2.10), no gene assigned.
- ATP + UDP => ADP + UTP in the cytosol. ATP:UDP phosphotransferase (EC 2.7.4.6), no gene assigned.
- H2O + UTP => PPi + 2 H+ + UMP in the cytosol. Uridine triphosphate pyrophosphohydrolase (EC 3.6.1.19, 3.6.1.8), encoded by bin22.fa_assembly.RAST.CDS.431 and bin22.fa_assembly.RAST.CDS.431_mRNA.
- ATP + NH3 + UTP => ADP + Phosphate + CTP + 2 H+ in the cytosol. UTP:ammonia ligase(ADP-forming) (EC 6.3.4.2), no gene assigned.